AGORA2 Acinetobacter baumannii AC30: Nucleotide salvage pathway
Organism: Acinetobacter baumannii AC30
3 reactions and 2 genes.

1. Guanine Phosphoribosyltransferase, EC 2.4.2.22, 2.4.2.7, 2.4.2.8
   Guanine + 5-Phospho-alpha-D-ribose 1-diphosphate -> GMP + Diphosphate  (cytosol)
   Genes: Acinetobacter_baumannii_AC30__.RAST.CDS.1919
   Rhea 25427; KEGG R01229; MetaNetX MNXR100409

2. Hypoxanthine Phosphoribosyltransferase (Hypoxanthine), EC 2.4.2.8
   Hypoxanthine + 5-Phospho-alpha-D-ribose 1-diphosphate -> IMP + Diphosphate  (cytosol)
   Genes: Acinetobacter_baumannii_AC30__.RAST.CDS.1919
   Rhea 17976; KEGG R01132; MetaNetX MNXR100752

3. uracil phosphoribosyltransferase, EC 2.4.2.9
   5-Phospho-alpha-D-ribose 1-diphosphate + uracil -> Diphosphate + UMP  (cytosol)
   Genes: unknown gene and Acinetobacter_baumannii_AC30__.RAST.CDS.1436
   KEGG R00966; MetaNetX MNXR105142

Genes: Acinetobacter_baumannii_AC30__.RAST.CDS.1919, Acinetobacter_baumannii_AC30__.RAST.CDS.1436